One subsystem of AGORA2 Staphylococcus aureus subsp aureus DSM 20231, a genome-scale metabolic model of Staphylococcus aureus subsp aureus DSM 20231, version 2.01: 6 reactions and 6 genes.

reaction | equation | compartment | EC | gene rule | PMID
D-Fructose 1-Phosphate D-Glyceraldehyde-3-Phosphate-Lyase | D-Fructose 1-phosphate <-> Dihydroxyacetone phosphate + D-Glyceraldehyde | cytosol | 4.1.2.13 | AA076_RS10755 | -
Hexokinase (D-Mannose:ATP) | ATP + D-Mannose -> ADP + H+ + D-Mannose 6-phosphate | cytosol | 2.7.1.1, 2.7.1.7 | - | -
Mannose-6-Phosphate Isomerase | D-Mannose 6-phosphate <-> D-Fructose 6-phosphate | cytosol | 5.3.1.8 | AA076_RS13640 or AA076_RS10855 | -
mannitol-1-phosphate 5-dehydrogenase | D-Mannitol 1-phosphate + NAD+ <-> D-Fructose 6-phosphate + H+ + NADH | cytosol | 1.1.1.17 | AA076_RS10930 | -
Phosphomannomutase | D-Mannose 1-phosphate <-> D-Mannose 6-phosphate | cytosol | 5.4.2.8 | AA076_RS12780 | -
Hexokinase (D-Fructose:ATP) | ATP + D-Fructose -> ADP + D-Fructose 6-phosphate + H+ | cytosol | 2.7.1.1, 2.7.1.4 | AA076_RS10265 | -

Genes: AA076_RS10755, AA076_RS10265, AA076_RS10930, AA076_RS13640, AA076_RS10855, AA076_RS12780

Subsystem: Fructose and mannose metabolism